SRR9275330.asm1 (Gibbons-Lab/2021_microbiome_course_data): Threonine and Lysine Metabolism
Organism: an organism or community that the file does not name
16 reactions and 21 genes.
The model file names no subsystems; reactions are grouped by the subsystem or pathway that their identifiers have in BiGG, VMH, KEGG or MetaCyc, so a group may be only a fragment of its pathway.

1. Aspartate kinase, EC 2.7.2.4
   L-Aspartate + ATP <=> 4-Phospho-L-aspartate + ADP  (cytosol)
   Genes: k141_17_32 or k141_24_57

2. Aspartate-semialdehyde dehydrogenase, EC 1.2.1.11
   L-Aspartate 4-semialdehyde + NADP+ + Phosphate <=> 4-Phospho-L-aspartate + H+ + NADPH  (cytosol)
   Genes: k141_24_59

3. L-allo-threonine dehydrogenase, EC 1.1.1.381
   L-Allo-threonine + NADP+ <=> L-2-Amino-3-oxobutanoate + H+ + NADPH  (cytosol)

4. Homoserine dehydrogenase (NADPH), EC 1.1.1.3
   L-Homoserine + NADP+ <=> L-Aspartate 4-semialdehyde + H+ + NADPH  (cytosol)
   Genes: k141_24_57 or k141_49_10

5. Dihydrodipicolinate synthase
   L-Aspartate 4-semialdehyde + Pyruvate => 2,3-Dihydrodipicolinate + 2 H2O + H+  (cytosol)
   Genes: k141_41_15 or k141_41_42

6. Dihydrodipicolinate reductase (NADPH), EC 1.3.1.26
   2,3-Dihydrodipicolinate + H+ + NADPH => NADP+ + 2,3,4,5-Tetrahydrodipicolinate  (cytosol)
   Genes: k141_41_14 or k141_41_43

7. Tetrahydrodipicolinate succinylase, EC 2.3.1.117
   H2O + Succinyl-CoA + 2,3,4,5-Tetrahydrodipicolinate => CoA + N-Succinyl-2-L-amino-6-oxoheptanedioate  (cytosol)
   Genes: k141_31_69

8. Succinyldiaminopimelate transaminase, EC 2.6.1.17
   2-Oxoglutarate + N-Succinyl-LL-2,6-diaminoheptanedioate <=> L-Glutamate + N-Succinyl-2-L-amino-6-oxoheptanedioate  (cytosol)
   Genes: k141_21_13 or k141_3_30 or k141_62_85 or k141_6_209

9. Homoserine kinase, EC 2.7.1.39
   ATP + L-Homoserine => ADP + H+ + O-Phospho-L-homoserine  (cytosol)
   Genes: k141_49_9

10. Threonine synthase, EC 4.2.3.1
   H2O + O-Phospho-L-homoserine => Phosphate + L-Threonine  (cytosol)
   Genes: k141_62_112

11. Threonine aldolase, EC 4.1.2.48, 4.1.2.5
   L-Threonine => Acetaldehyde + Glycine  (cytosol)
   Genes: k141_62_113 or k141_62_46

12. Succinyl-diaminopimelate desuccinylase, EC 3.5.1.18
   H2O + N-Succinyl-LL-2,6-diaminoheptanedioate => LL-2,6-Diaminoheptanedioate + Succinate  (cytosol)
   Genes: k141_49_2

13. Diaminopimelate epimerase, EC 5.1.1.7
   LL-2,6-Diaminoheptanedioate <=> Meso-2,6-Diaminoheptanedioate  (cytosol)
   Genes: k141_25_45

14. Diaminopimelate decarboxylase, EC 4.1.1.20
   Meso-2,6-Diaminoheptanedioate + H+ => CO2 + L-Lysine  (cytosol)
   Genes: k141_49_11

15. Lysine decarboxylase, EC 4.1.1.18
   H+ + L-Lysine => 1,5-Diaminopentane + CO2  (cytosol)
   Genes: k141_58_25

16. L-allo-Threonine Aldolase
   L-Allo-threonine => Acetaldehyde + Glycine  (cytosol)
   Genes: k141_62_113